Thiamine metabolism in an organism or community that the file does not name
Subsystem of creole_kbase (oquinterol/GEMs-Phureja-Creole), a genome-scale metabolic model of an organism or community that the file does not name. It holds 11 reactions.
The model file names no subsystems; reactions are grouped by the subsystem or pathway that their identifiers have in BiGG, VMH, KEGG or MetaCyc, so a group may be only a fragment of its pathway.

reaction | equation | compartment | EC | gene rule | PMID
rxn00440_c0: ATP:thiamin pyrophosphotransferase | ATP + Thiamin <=> AMP + TPP + H+ | cytosol | 2.7.6.2 | - | -
rxn00437_c0: ATP:thiamin pyrophosphotransferase | ATP + TPP <=> ADP + Thiamin triphosphate | cytosol | 2.7.4.15, 2.7.6.2 | - | -
rxn00439_c0: Thiamin-triphosphate phosphohydrolase | H2O + Thiamin triphosphate <=> Phosphate + TPP + H+ | cytosol | 3.6.1.28 | - | -
rxn01539_c0: thiamin phosphatase, extracellular | Phosphate + Thiamin <=> H2O + Thiamine phosphate | cytosol | 3.1.3.100, 3.1.3.2, 3.1.3.- | - | -
rxn01539_d0: thiamin phosphatase, extracellular | Phosphate + Thiamin <=> H2O + Thiamine phosphate | d0 | 3.1.3.100, 3.1.3.2, 3.1.3.- | - | -
rxn02305_d0: 2-Methyl-4-amino-5-hydroxymethylpyrimidine-diphosphate:4-methyl-5- | 4-Methyl-5--2-phosphoethyl-thiazole + 4-Amino-2-methyl-5-diphosphomethylpyrimidine <=> PPi + Thiamine phosphate | d0 | 2.5.1.3 | - | -
rxn02484_d0: ATP:4-amino-5-hydroxymethyl-2-methylpyrimidine 5-phosphotransferase | ATP + Toxopyrimidine <=> ADP + H+ + 4-Amino-5-phosphomethyl-2-methylpyrimidine | d0 | 2.7.1.49 | - | -
rxn03108_d0: ATP:4-amino-2-methyl-5-phosphomethylpyrimidine phosphotransferase | ATP + H+ + 4-Amino-5-phosphomethyl-2-methylpyrimidine <=> ADP + 4-Amino-2-methyl-5-diphosphomethylpyrimidine | d0 | 2.7.4.7 | - | -
rxn20643_d0: 5-amino-1-(5-phospho-D-ribosyl)imidazole formate-lyase (decarboxylating, 4-amino-2-methyl-5-phosphomethylpyrimidine-forming) | S-Adenosyl-L-methionine + AIR <=> Formate + L-Methionine + 2 H+ + CO + 4-Amino-5-phosphomethyl-2-methylpyrimidine + 5'-Deoxyadenosine | d0 | 4.1.99.17 | - | -
rxn03075_c0: ATP:4-methyl-5-(2-hydroxyethyl)-thiazole 2-phosphotransferase | ATP + 4-Methyl-5--2-hydroxyethyl-thiazole <=> ADP + H+ + 4-Methyl-5--2-phosphoethyl-thiazole | cytosol | 2.7.1.50 | - | -
rxn03909_d0: 1-Deoxy-D-xylulose-5-phosphate pyruvate-lyase (carboxylating) | Pyruvate + H+ + Glyceraldehyde3-phosphate <=> CO2 + 1-deoxy-D-xylulose5-phosphate | d0 | 2.2.1.7 | - | -